One subsystem of AGORA2 Streptococcus pneumoniae GA47760, a genome-scale metabolic model of Streptococcus pneumoniae GA47760, version 2.01: 142 reactions and 120 genes.

- 4-Aminobenzoate [extracellular space] + H+ [extracellular space] => 4-Aminobenzoate [cytosol] + H+ [cytosol]. 4-aminobenzoic acid transport via proton symport, no gene assigned.
- Acetaldehyde [extracellular space] <=> Acetaldehyde [cytosol]. Acetaldehyde Reversible Transport, no gene assigned.
- N-acetyl-D-glucosamine [extracellular space] + H+ [extracellular space] => N-acetyl-D-glucosamine [cytosol] + H+ [cytosol]. N-acetylglucosamine transport via proton symport irreversible, no gene assigned.
- N-acetyl-D-glucosamine [extracellular space] + Phosphoenolpyruvate [cytosol] => N-acetyl-D-glucosamine 6-phosphate(2-) [cytosol] + Pyruvate [cytosol]. N-Acetyl-D-glucosamine transport via PEP:Pyr PTS (EC 2.7.1.69), encoded by CN41_RS08105 and unknown gene and CN41_RS10375 and CN41_RS10375.
- N-acetylneuraminate [extracellular space] + ATP [cytosol] + H2O [cytosol] => N-acetylneuraminate [cytosol] + ADP [cytosol] + H+ [cytosol] + phosphate [cytosol]. N-acetylneuraminic acid uptake via ABC transporter, no gene assigned.
- Acetate [extracellular space] <=> Acetate [cytosol]. acetate transporter, no gene assigned.
- Adenine [extracellular space] + H+ [extracellular space] => Adenine [cytosol] + H+ [cytosol]. adenine transport in via proton symport, no gene assigned.
- L-alanyl-L-aspartate [extracellular space] + ATP [cytosol] + H2O [cytosol] => ADP [cytosol] + L-alanyl-L-aspartate [cytosol] + H+ [cytosol] + phosphate [cytosol]. L-alanyl-L-aspartate transport via ABC system, encoded by CN41_RS11310 or CN41_RS11320 or CN41_RS11315 or (CN41_RS09675 or CN41_RS04560 or CN41_RS06600 or CN41_RS13535 or CN41_RS11330).
- L-alanyl-L-glutamine [extracellular space] + ATP [cytosol] + H2O [cytosol] => ADP [cytosol] + L-alanyl-L-glutamine [cytosol] + H+ [cytosol] + phosphate [cytosol]. L-alanyl-L-glutamine transport via ABC system, encoded by CN41_RS11310 or CN41_RS11320 or CN41_RS11315 or (CN41_RS04560 or CN41_RS09675 or CN41_RS06600 or CN41_RS13535 or CN41_RS11330).
- L-alanyl-L-glutamate [extracellular space] + ATP [cytosol] + H2O [cytosol] => ADP [cytosol] + L-alanyl-L-glutamate [cytosol] + H+ [cytosol] + phosphate [cytosol]. L-alanyl-L-glutamate transport via ABC system, encoded by CN41_RS11310 or CN41_RS11320 or CN41_RS11315 or (CN41_RS06600 or CN41_RS04560 or CN41_RS09675 or CN41_RS13535 or CN41_RS11330).
- L-alanylglycine [extracellular space] + ATP [cytosol] + H2O [cytosol] => ADP [cytosol] + L-alanylglycine [cytosol] + H+ [cytosol] + phosphate [cytosol]. L-alanylglycine transport via ABC system, encoded by CN41_RS11310 or CN41_RS11320 or CN41_RS11315 or (CN41_RS11330 or CN41_RS09675 or CN41_RS04560 or CN41_RS06600 or CN41_RS13535).
- L-alanyl-L-histidine [extracellular space] + ATP [cytosol] + H2O [cytosol] => ADP [cytosol] + L-alanyl-L-histidine [cytosol] + H+ [cytosol] + phosphate [cytosol]. L-alanyl-L-histidine transport via ABC system, encoded by CN41_RS11310 or CN41_RS11320 or CN41_RS11315 or (CN41_RS11330 or CN41_RS13535 or CN41_RS09675 or CN41_RS04560 or CN41_RS06600).
- L-alanyl-L-leucine [extracellular space] + ATP [cytosol] + H2O [cytosol] => ADP [cytosol] + L-alanyl-L-leucine [cytosol] + H+ [cytosol] + phosphate [cytosol]. L-alanyl-L-leucine transport via ABC system, encoded by CN41_RS11310 or CN41_RS11320 or CN41_RS11315 or (CN41_RS11330 or CN41_RS04560 or CN41_RS09675 or CN41_RS06600 or CN41_RS13535).
- L-alanyl-L-threonine [extracellular space] + ATP [cytosol] + H2O [cytosol] => ADP [cytosol] + L-alanyl-L-threonine [cytosol] + H+ [cytosol] + phosphate [cytosol]. L-alanyl-L-threonine transport via ABC system, encoded by CN41_RS11310 or CN41_RS11320 or CN41_RS11315 or (CN41_RS11330 or CN41_RS13535 or CN41_RS04560 or CN41_RS09675 or CN41_RS06600).
- L-alanine [extracellular space] + H+ [extracellular space] <=> L-alanine [cytosol] + H+ [cytosol]. L-Alanine Reversible Transport via Proton Symport, no gene assigned.
- Arbutin [extracellular space] + Phosphoenolpyruvate [cytosol] => Arbutin 6-phosphate [cytosol] + Pyruvate [cytosol]. arbutin transport via PEP:Pyr PTS, encoded by CN41_RS05385 and CN41_RS05385 and CN41_RS05385 and CN41_RS08105 and unknown gene.
- L-arabinose [extracellular space] + ATP [cytosol] + H2O [cytosol] => ADP [cytosol] + L-arabinose [cytosol] + H+ [cytosol] + phosphate [cytosol]. L-arabinose transport via ABC system (EC 3.6.3.17), encoded by (CN41_RS11355 and (CN41_RS03380 or CN41_RS11350) and (CN41_RS11345 or CN41_RS10835)) or CN41_RS09935.
- L-arginine [extracellular space] + ATP [cytosol] + H2O [cytosol] => ADP [cytosol] + L-arginine [cytosol] + H+ [cytosol] + phosphate [cytosol]. L-arginine transport via ABC system (EC 3.6.3.21), encoded by 760846.3.706_30.peg or 760846.3.803_30.peg.
- L-arginine [extracellular space] + Ornithine [cytosol] <=> L-arginine [cytosol] + Ornithine [extracellular space]. Y+Lat2 Utilized Transport, encoded by 760846.3.1956.peg.
- L-arginine [extracellular space] + H+ [extracellular space] => L-arginine [cytosol] + H+ [cytosol]. L arginine transport in via proton symport, no gene assigned.
- L-asparagine [extracellular space] + H+ [extracellular space] <=> L-asparagine [cytosol] + H+ [cytosol]. L-asparagine reversible transport via proton symport, no gene assigned.
- L-aspartate [extracellular space] + H+ [extracellular space] <=> L-aspartate [cytosol] + H+ [cytosol]. L-aspartate reversible transport via proton symport, no gene assigned.
- ATP [cytosol] + Biotin [extracellular space] + H2O [cytosol] => ADP [cytosol] + Biotin [cytosol] + H+ [cytosol] + phosphate [cytosol]. Biotin transport via ABC system, encoded by 760846.3.672_16.peg.
- calcium(2+) [extracellular space] + H+ [cytosol] => calcium(2+) [cytosol] + H+ [extracellular space]. Calcium transport via proton antiport, irreversible, no gene assigned.
- ATP [cytosol] + Cadmium [cytosol] + H2O [cytosol] => ADP [cytosol] + Cadmium [extracellular space] + H+ [cytosol] + phosphate [cytosol]. cadmium transport out via ABC system (EC 3.6.3.3, 3.6.3.46), encoded by CN41_RS06035 or CN41_RS12550.
- Cadmium [cytosol] + H+ [extracellular space] + potassium [extracellular space] <=> Cadmium [extracellular space] + H+ [cytosol] + potassium [cytosol]. cadmium transport out via antiport, reversible, encoded by CN41_RS11165.
- potassium [extracellular space] <=> potassium [cytosol]. potassium transport via uniport reversible (facilitated diffusion), no gene assigned.
- H+ [extracellular space] + potassium [cytosol] => H+ [cytosol] + potassium [extracellular space]. potassium proton antiporter irreversible, encoded by (CN41_RS04985 or CN41_RS03320) or (CN41_RS03325 or CN41_RS04990).
- H+ [extracellular space] + potassium [extracellular space] + Zinc [cytosol] <=> H+ [cytosol] + potassium [cytosol] + Zinc [extracellular space]. Zinc transport out via antiport, encoded by CN41_RS11165.
- ATP [cytosol] + H2O [cytosol] + Zinc [extracellular space] => ADP [cytosol] + H+ [cytosol] + phosphate [cytosol] + Zinc [cytosol]. zinc transport via ABC system (EC 3.6.3.5), encoded by CN41_RS12890 and unknown gene and CN41_RS12885.
- cellobiose [extracellular space] + Phosphoenolpyruvate [cytosol] => 6-Phospho-beta-D-glucosyl-(1,4)-D-glucose [cytosol] + Pyruvate [cytosol]. cellobiose transport via PEPPyr PTS, encoded by ((CN41_RS10915 or CN41_RS12090 or CN41_RS10895 or CN41_RS04960 or CN41_RS04085) and (CN41_RS04075 or CN41_RS10900 or CN41_RS12100)) or (CN41_RS04080 or CN41_RS10905 or CN41_RS12095).
- ATP [cytosol] + L-cysteinylglycine [extracellular space] + H2O [cytosol] => ADP [cytosol] + L-cysteinylglycine [cytosol] + H+ [cytosol] + phosphate [cytosol]. L-cysteinylglycine transport via ABC system, encoded by CN41_RS11310 or CN41_RS11320 or CN41_RS11315 or (CN41_RS11330 or CN41_RS06600 or CN41_RS09675 or CN41_RS04560 or CN41_RS13535).
- CO2 [extracellular space] <=> CO2 [cytosol]. CO2 Transporter via Diffusion, no gene assigned.
- Co2+ [cytosol] <=> Co2+ [extracellular space]. cobalt transport in/out via permease (no H+), encoded by CN41_RS03785 or CN41_RS10700.
- ATP [cytosol] + L-cysteine [extracellular space] + H2O [cytosol] => ADP [cytosol] + L-cysteine [cytosol] + H+ [cytosol] + phosphate [cytosol]. L-cysteine transport via ABC system (EC 3.6.3.21), encoded by 760846.3.130_19.peg or 760846.3.523_19.peg.
- meso-2,6-Diaminoheptanedioate [extracellular space] + ATP [cytosol] + H2O [cytosol] => meso-2,6-Diaminoheptanedioate [cytosol] + ADP [cytosol] + H+ [cytosol] + phosphate [cytosol]. M-diaminopimelic acid ABC transport, no gene assigned.
- ATP [cytosol] + Gemcitabine [extracellular space] + H2O [cytosol] => ADP [cytosol] + Gemcitabine [cytosol] + H+ [cytosol] + phosphate [cytosol]. Gemcitabine (2,2-difluorodeoxycytidine) Purine nucleoside ABC transporter, encoded by 760846.3.730_24.peg or 760846.3.731_25.peg.
- 2,2-Difluorodeoxyuridine [cytosol] => 2,2-Difluorodeoxyuridine [extracellular space]. 2,2-Difluorodeoxyuridine export, encoded by 760846.3.730_24.peg or 760846.3.731_25.peg.
- Ethanol [extracellular space] + H+ [extracellular space] <=> Ethanol [cytosol] + H+ [cytosol]. ethanol reversible transport via proton symport, no gene assigned.
- ATP [cytosol] + Fe2+ [extracellular space] + H2O [cytosol] => ADP [cytosol] + Fe2+ [cytosol] + H+ [cytosol] + phosphate [cytosol]. iron (II) transport via ABC system, no gene assigned.
- ATP [cytosol] + Fe3+ [extracellular space] + H2O [cytosol] => ADP [cytosol] + Fe3+ [cytosol] + H+ [cytosol] + phosphate [cytosol]. iron (III) transport via ABC system (EC 3.6.3.30), no gene assigned.
- ATP [cytosol] + Folate [cytosol] + H2O [cytosol] => ADP [cytosol] + Folate [extracellular space] + H+ [cytosol] + phosphate [cytosol]. Folate Transport by ABCa11, encoded by 760846.3.2023_26.peg or 760846.3.2024_27.peg or 760846.3.2025_27.peg.
- Formate [extracellular space] <=> Formate [cytosol]. formate transport via diffusion, no gene assigned.
- D-Fructose [extracellular space] + Phosphoenolpyruvate [cytosol] => D-Fructose 1-phosphate [cytosol] + Pyruvate [cytosol]. D-fructose transport via PEP:Pyr PTS, encoded by CN41_RS06710 and CN41_RS06710 and CN41_RS06710 and unknown gene and CN41_RS08105.
- D-Fructose [extracellular space] <=> D-Fructose [cytosol]. Transport of D-Fructose via Uniport, no gene assigned.
- galactitol [extracellular space] + Phosphoenolpyruvate [cytosol] => Galactitol 1-phosphate [cytosol] + Pyruvate [cytosol]. Galactitol transport via PEP:Pyr PTS, encoded by unknown gene and CN41_RS08105 and unknown genes.
- ATP [cytosol] + D-Galactose [extracellular space] + H2O [cytosol] => ADP [cytosol] + D-Galactose [cytosol] + H+ [cytosol] + phosphate [cytosol]. D-galactose transport via ABC system (EC 3.6.3.17), no gene assigned.
- D-Glucosamine [extracellular space] + Phosphoenolpyruvate [cytosol] => D-Glucosamine 6-phosphate [cytosol] + Pyruvate [cytosol]. D-glucosamine transport via PEP:Pyr PTS, encoded by CN41_RS08105 and unknown gene.
- glycolaldehyde [extracellular space] <=> glycolaldehyde [cytosol]. Glycoaldehydye reversible transport, no gene assigned.
- D-glucuronate [extracellular space] + H+ [extracellular space] <=> D-glucuronate [cytosol] + H+ [cytosol]. glucuronate transport in via proton symport, no gene assigned.
- ATP [cytosol] + D-glucose [extracellular space] + H2O [cytosol] => ADP [cytosol] + D-glucose [cytosol] + H+ [cytosol] + phosphate [cytosol]. D-glucose transport via ABC system (EC 3.6.3.17), encoded by ((CN41_RS11350 or CN41_RS03380) and (CN41_RS10835 or CN41_RS11345) and CN41_RS11355) or CN41_RS09935.
- D-glucose [extracellular space] + Phosphoenolpyruvate [cytosol] => D-Glucose 6-phosphate [cytosol] + Pyruvate [cytosol]. D-glucose transport via PEP:Pyr PTS, encoded by (unknown gene and CN41_RS08105 and unknown genes or (CN41_RS06165 and CN41_RS06165).
- ATP [cytosol] + L-glutamine [extracellular space] + H2O [cytosol] => ADP [cytosol] + L-glutamine [cytosol] + H+ [cytosol] + phosphate [cytosol]. L-glutamine transport via ABC system (EC 3.6.3.21), encoded by 760846.3.1097_24.peg.
- L-glutamate [extracellular space] + H+ [extracellular space] <=> L-glutamate [cytosol] + H+ [cytosol]. L-glutamate transport via proton symport, reversible, no gene assigned.
- ATP [cytosol] + Glycyl-L-asparagine [extracellular space] + H2O [cytosol] => ADP [cytosol] + Glycyl-L-asparagine [cytosol] + H+ [cytosol] + phosphate [cytosol]. Glycyl-L-asparagine transport via ABC system, encoded by CN41_RS11310 or CN41_RS11320 or CN41_RS11315 or (CN41_RS09675 or CN41_RS04560 or CN41_RS06600 or CN41_RS13535 or CN41_RS11330).
- ATP [cytosol] + Glycyl-L-aspartate [extracellular space] + H2O [cytosol] => ADP [cytosol] + Glycyl-L-aspartate [cytosol] + H+ [cytosol] + phosphate [cytosol]. Glycyl-L-aspartate transport via ABC system, encoded by CN41_RS11310 or CN41_RS11320 or CN41_RS11315 or (CN41_RS11330 or CN41_RS13535 or CN41_RS04560 or CN41_RS09675 or CN41_RS06600).
- ATP [cytosol] + glycine betaine [extracellular space] + H2O [cytosol] => ADP [cytosol] + glycine betaine [cytosol] + H+ [cytosol] + phosphate [cytosol]. Glycine betaine transport via ABC system, encoded by CN41_RS11185 or CN41_RS11180.
- ATP [cytosol] + Gly-Cys [extracellular space] + H2O [cytosol] => ADP [cytosol] + Gly-Cys [cytosol] + H+ [cytosol] + phosphate [cytosol]. Gly-Cys ABC transporter, encoded by CN41_RS11310 or CN41_RS11320 or CN41_RS11315 or (CN41_RS06600 or CN41_RS09675 or CN41_RS04560 or CN41_RS13535 or CN41_RS11330).
- Glycerol [cytosol] <=> Glycerol [extracellular space]. Glycerol Transport via Channel, encoded by CN41_RS12925.
- ATP [cytosol] + Glycyl-L-glutamine [extracellular space] + H2O [cytosol] => ADP [cytosol] + Glycyl-L-glutamine [cytosol] + H+ [cytosol] + phosphate [cytosol]. Glycyl-L-glutamine transport via ABC system, encoded by CN41_RS11310 or CN41_RS11320 or CN41_RS11315 or (CN41_RS06600 or CN41_RS04560 or CN41_RS09675 or CN41_RS13535 or CN41_RS11330).
- ATP [cytosol] + Glycyl-L-glutamate [extracellular space] + H2O [cytosol] => ADP [cytosol] + Glycyl-L-glutamate [cytosol] + H+ [cytosol] + phosphate [cytosol]. Glycyl-L-glutamate transport via ABC system, encoded by CN41_RS11310 or CN41_RS11320 or CN41_RS11315 or (CN41_RS11330 or CN41_RS13535 or CN41_RS06600 or CN41_RS04560 or CN41_RS09675).
- Glycylleucine [extracellular space] + H+ [extracellular space] => Glycylleucine [cytosol] + H+ [cytosol]. Transport of Glycylleucine by the Apical Pept1 Amino Acid Transporters, encoded by CN41_RS11310 or CN41_RS11320 or CN41_RS11315 or (CN41_RS11330 or CN41_RS09675 or CN41_RS04560 or CN41_RS06600 or CN41_RS13535).
- ATP [cytosol] + Glycyl-L-methionine [extracellular space] + H2O [cytosol] => ADP [cytosol] + Glycyl-L-methionine [cytosol] + H+ [cytosol] + phosphate [cytosol]. Glycyl-L-methionine transport via ABC system, encoded by CN41_RS11310 or CN41_RS11320 or CN41_RS11315 or (CN41_RS13535 or CN41_RS06600 or CN41_RS09675 or CN41_RS04560 or CN41_RS11330).
- ATP [cytosol] + Glycylphenylalanine [extracellular space] + H2O [cytosol] => ADP [cytosol] + Glycylphenylalanine [cytosol] + H+ [cytosol] + phosphate [cytosol]. Glycyl-L-phenylalanine transport via ABC system, encoded by CN41_RS11310 or CN41_RS11320 or CN41_RS11315 or (CN41_RS11330 or CN41_RS06600 or CN41_RS09675 or CN41_RS04560 or CN41_RS13535).
- ATP [cytosol] + Glycylproline [extracellular space] + H2O [cytosol] => ADP [cytosol] + Glycylproline [cytosol] + H+ [cytosol] + phosphate [cytosol]. Glycyl-L-proline transport via ABC system, encoded by CN41_RS11310 or CN41_RS11320 or CN41_RS11315 or (CN41_RS06600 or CN41_RS04560 or CN41_RS09675 or CN41_RS13535 or CN41_RS11330).
- ATP [cytosol] + Glycyl-L-tyrosine [extracellular space] + H2O [cytosol] => ADP [cytosol] + Glycyl-L-tyrosine [cytosol] + H+ [cytosol] + phosphate [cytosol]. Glycyl-L-tyrosine transport via ABC system, encoded by CN41_RS11310 or CN41_RS11320 or CN41_RS11315 or (CN41_RS13535 or CN41_RS04560 or CN41_RS09675 or CN41_RS06600 or CN41_RS11330).
- H2O [extracellular space] <=> H2O [cytosol]. H2O Transport via Diffusion, no gene assigned.
- ATP [cytosol] + H2O [cytosol] + Protoheme [extracellular space] => ADP [cytosol] + H+ [cytosol] + Protoheme [cytosol] + phosphate [cytosol]. Heme transport via ABC system (EC 3.6.3.41), no gene assigned.
- ATP [cytosol] + H2O [cytosol] + Hg2+ [cytosol] => ADP [cytosol] + H+ [cytosol] + Hg2+ [extracellular space] + phosphate [cytosol]. Mercury (Hg+2) ABC transporter, encoded by CN41_RS06035 or CN41_RS12550.
- H+ [extracellular space] + L-histidine [extracellular space] <=> H+ [cytosol] + L-histidine [cytosol]. L-histidine reversible transport via proton symport, no gene assigned.
- 4-Amino-5-hydroxymethyl-2-methylpyrimidine [extracellular space] + ATP [cytosol] + H2O [cytosol] => 4-Amino-5-hydroxymethyl-2-methylpyrimidine [cytosol] + ADP [cytosol] + H+ [cytosol] + phosphate [cytosol]. Hydroxymethylpyrimidine transport via ABC, encoded by 760846.3.612_26.peg or 760846.3.613_27.peg.
- ATP [cytosol] + H2O [cytosol] + L-isoleucine [extracellular space] => ADP [cytosol] + H+ [cytosol] + L-isoleucine [cytosol] + phosphate [cytosol]. L-isoleucine transport via ABC system, encoded by 760846.3.639_22.peg or 760846.3.641_23.peg or 760846.3.642_26.peg or 760846.3.643_25.peg or 760846.3.644_24.peg.
- L-isoleucine [extracellular space] <=> L-isoleucine [cytosol]. Transport of L-Isoleucine  via Diffusion, encoded by 760846.3.128_29.peg.
- H+ [extracellular space] + L-isoleucine [extracellular space] => H+ [cytosol] + L-isoleucine [cytosol]. L isoleucine transport in via proton symport, encoded by CN41_RS05595.
- L-isoleucine [extracellular space] + Sodium [extracellular space] => L-isoleucine [cytosol] + Sodium [cytosol]. Transport of L-Isoleucine  via Sodium Symport, encoded by 760846.3.529_27.peg.
- ATP [cytosol] + H2O [cytosol] + Chicory inulin [extracellular space] => ADP [cytosol] + H+ [cytosol] + Chicory inulin [cytosol] + phosphate [cytosol]. Inulin import through ABC transport system, no gene assigned.
- Lactose [extracellular space] + Phosphoenolpyruvate [cytosol] => Lactose 6-phosphate [cytosol] + Pyruvate [cytosol]. Lactose transport via PEP:Pyr PTS (EC 2.8.3.1), encoded by (CN41_RS08140 or CN41_RS04980) or (CN41_RS04970 or CN41_RS08145) or (CN41_RS08140 or CN41_RS04980).
- ATP [cytosol] + H2O [cytosol] + L-leucine [extracellular space] => ADP [cytosol] + H+ [cytosol] + L-leucine [cytosol] + phosphate [cytosol]. L-leucine transport via ABC system, encoded by 760846.3.639_22.peg or 760846.3.641_23.peg or 760846.3.642_26.peg or 760846.3.643_25.peg or 760846.3.644_24.peg.
- H+ [extracellular space] + L-leucine [extracellular space] <=> H+ [cytosol] + L-leucine [cytosol]. L-leucine reversible transport via proton symport, encoded by CN41_RS05595.
- L-leucine [extracellular space] + Sodium [extracellular space] => L-leucine [cytosol] + Sodium [cytosol]. Transport of L-Leucine via Sodium Symport, encoded by 760846.3.529_27.peg.
- H+ [extracellular space] + L-lysine [extracellular space] <=> H+ [cytosol] + L-lysine [cytosol]. L-lysine reversible transport via proton symport, encoded by 760846.3.802_23.peg.
- H+ [extracellular space] + L-lactate [extracellular space] <=> H+ [cytosol] + L-lactate [cytosol]. L-Lactate Reversible Transport via Proton Symport, no gene assigned.
- ATP [cytosol] + H2O [cytosol] + Maltohexaose [extracellular space] => ADP [cytosol] + H+ [cytosol] + Maltohexaose [cytosol] + phosphate [cytosol]. maltohexaose transport via ABC system, encoded by CN41_RS12590 or CN41_RS12595 or CN41_RS12585.
- ATP [cytosol] + H2O [cytosol] + maltotriose [extracellular space] => ADP [cytosol] + H+ [cytosol] + maltotriose [cytosol] + phosphate [cytosol]. Maltotriose transport via ABC system (EC 3.6.3), encoded by CN41_RS12590 and CN41_RS12585 and unknown gene and CN41_RS12595.
- ATP [cytosol] + H2O [cytosol] + Maltose [extracellular space] => ADP [cytosol] + H+ [cytosol] + Maltose [cytosol] + phosphate [cytosol]. maltose transport via ABC system (EC 3.6.3.19), encoded by ((CN41_RS11345 or CN41_RS10835) and (CN41_RS11350 or CN41_RS03380) and CN41_RS11355) or CN41_RS09935 or (CN41_RS12595 and CN41_RS12585 and CN41_RS12590).
- Maltose [extracellular space] + Phosphoenolpyruvate [cytosol] => Maltose 6-phosphate [cytosol] + Pyruvate [cytosol]. maltose transport via PEP:Pyr PTS, encoded by CN41_RS06165 and unknown gene and CN41_RS08105 and CN41_RS06165.
- ATP [cytosol] + H2O [cytosol] + mannotriose (beta-1,4) [extracellular space] => ADP [cytosol] + H+ [cytosol] + mannotriose (beta-1,4) [cytosol] + phosphate [cytosol]. mannotriose transport via ABC transporter, no gene assigned.
- D-Mannose [extracellular space] + Phosphoenolpyruvate [cytosol] => D-Mannose 6-phosphate [cytosol] + Pyruvate [cytosol]. D-mannose transport via PEP:Pyr PTS, encoded by (CN41_RS12840 or CN41_RS04240) or (unknown gene and CN41_RS08105 and CN41_RS04250 and CN41_RS04250 and (CN41_RS12845 or CN41_RS04245)).
- ATP [cytosol] + H2O [cytosol] + L-methionyl-L-alanine [extracellular space] => ADP [cytosol] + H+ [cytosol] + L-methionyl-L-alanine [cytosol] + phosphate [cytosol]. L-methionyl-L-alanine transport via ABC system, encoded by CN41_RS11310 or CN41_RS11320 or CN41_RS11315 or (CN41_RS13535 or CN41_RS06600 or CN41_RS09675 or CN41_RS04560 or CN41_RS11330).
- ATP [cytosol] + H2O [cytosol] + D-Methionine [extracellular space] => ADP [cytosol] + H+ [cytosol] + D-Methionine [cytosol] + phosphate [cytosol]. D-methionine transport via ABC system, encoded by CN41_RS03670 and CN41_RS03685 and unknown gene.
- ATP [cytosol] + H2O [cytosol] + L-Methionine Sulfoxide [extracellular space] => ADP [cytosol] + H+ [cytosol] + L-Methionine Sulfoxide [cytosol] + phosphate [cytosol]. L-methionine S-oxide transport via ABC system, encoded by unknown gene and CN41_RS03685 and CN41_RS03670.
- ATP [cytosol] + H2O [cytosol] + L-methionine-R-sulfoxide [extracellular space] => ADP [cytosol] + H+ [cytosol] + L-methionine-R-sulfoxide [cytosol] + phosphate [cytosol]. L-methionine R-oxide transport via ABC system, encoded by CN41_RS03670 and CN41_RS03685 and unknown gene.
- ATP [cytosol] + H2O [cytosol] + L-methionine [extracellular space] => ADP [cytosol] + H+ [cytosol] + L-methionine [cytosol] + phosphate [cytosol]. L-methionine transport via ABC system, encoded by 760846.3.1171_23.peg or 760846.3.131_25.peg or 760846.3.134_24.peg or 760846.3.1692_23.peg or 760846.3.1760_23.peg or 760846.3.403_26.peg or 760846.3.405_27.peg or 760846.3.406_28.peg or 760846.3.591_23.peg.
- Menaquinone 7 [extracellular space] => Menaquinone 7 [cytosol]. Menaquinone secretion (menaquinone 7), no gene assigned.
- D-Mannitol [extracellular space] + Phosphoenolpyruvate [cytosol] => D-Mannitol 1-phosphate [cytosol] + Pyruvate [cytosol]. mannitol transport via PEP:Pyr PTS, encoded by unknown genes and CN41_RS08105 and unknown genes.
- ATP [cytosol] + H2O [cytosol] + Mn2+ [extracellular space] => ADP [cytosol] + H+ [cytosol] + Mn2+ [cytosol] + phosphate [cytosol]. manganese transport via ABC system (EC 3.6.3.35), encoded by CN41_RS10210 and CN41_RS10200 and unknown gene and CN41_RS10205.
- ATP [cytosol] + H2O [cytosol] + Nicotinate [extracellular space] => ADP [cytosol] + H+ [cytosol] + Nicotinate [cytosol] + phosphate [cytosol]. Nicotinic acid transport in via ABC transporter, encoded by 760846.3.1089.peg.
- H+ [extracellular space] + Sodium [cytosol] <=> H+ [cytosol] + Sodium [extracellular space]. Sodium Proton Antiporter (H:Na Is 1:1), encoded by CN41_RS05730 or (unknown gene and CN41_RS05730).
- H+ [cytosol] + Nicotinamide [cytosol] <=> H+ [extracellular space] + Nicotinamide [extracellular space]. Nicotinamide transport by proton symport reversible, no gene assigned.
- Ammonium [extracellular space] <=> Ammonium [cytosol]. Transport of Ammonium ion (EC 3.2.1.18), no gene assigned.
- NMN [extracellular space] => NMN [cytosol]. NMN permease, encoded by 760846.3.1667_8.peg.
- O2 [extracellular space] => O2 [cytosol]. O2 transport in via diffusion, no gene assigned.
- ATP [cytosol] + H2O [cytosol] + Lead [cytosol] => ADP [cytosol] + H+ [cytosol] + Lead [extracellular space] + phosphate [cytosol]. Lead (Pb+2) ABC transporter, encoded by CN41_RS12550 or CN41_RS06035.
- ATP [cytosol] + H2O [cytosol] + phosphate [extracellular space] => ADP [cytosol] + H+ [cytosol] + 2 phosphate [cytosol]. phosphate transport via ABC system (EC 3.6.3.27), encoded by (CN41_RS09085 or CN41_RS09080 or CN41_RS12485) and (CN41_RS09095 or CN41_RS12475) and (CN41_RS12480 or CN41_RS09090) and (CN41_RS12470 or CN41_RS09100).
- 3 Sodium [extracellular space] + phosphate [extracellular space] => 3 Sodium [cytosol] + phosphate [cytosol]. PIt7ir, encoded by CN41_RS05055.
- ATP [cytosol] + H2O [cytosol] + (R)-Pantothenate [extracellular space] => ADP [cytosol] + H+ [cytosol] + phosphate [cytosol] + (R)-Pantothenate [cytosol]. Pantothenate transport via ECF transporter, encoded by 760846.3.1088.peg.
- ATP [cytosol] + H2O [cytosol] + L-proline [extracellular space] => ADP [cytosol] + H+ [cytosol] + phosphate [cytosol] + L-proline [cytosol]. L-proline transport via ABC system, encoded by CN41_RS11185 or CN41_RS11180.
- ATP [cytosol] + H2O [cytosol] + Putrescine [extracellular space] => ADP [cytosol] + H+ [cytosol] + phosphate [cytosol] + Putrescine [cytosol]. Putrescine-ABC transport (EC 3.6.3.31), encoded by CN41_RS09035 and unknown genes and CN41_RS09040 and CN41_RS09030 and CN41_RS09045.
- ATP [cytosol] + H2O [cytosol] + Pyridoxine [extracellular space] => ADP [cytosol] + H+ [cytosol] + phosphate [cytosol] + Pyridoxine [cytosol]. Pyridoxine transport via ECF transporter, encoded by 760846.3.1430_18.peg.
- ATP [cytosol] + H2O [cytosol] + Raffinose [extracellular space] => ADP [cytosol] + H+ [cytosol] + phosphate [cytosol] + Raffinose [cytosol]. raffinose transport via ABC system (import), no gene assigned.
- H+ [extracellular space] + Riboflavin [extracellular space] <=> H+ [cytosol] + Riboflavin [cytosol]. riboflavin transport in via proton symport reversible, encoded by CN41_RS05025.
- Phosphoenolpyruvate [cytosol] + Salicin [extracellular space] => Pyruvate [cytosol] + Salicin 6-phosphate [cytosol]. salicin transport via PEP:Pyr PTS, encoded by CN41_RS05385 and CN41_RS05385 and CN41_RS05385 and unknown gene and CN41_RS08105.
- Phosphoenolpyruvate [cytosol] + D-glucitol [extracellular space] => Pyruvate [cytosol] + D-Sorbitol 6-phosphate [cytosol]. D sorbitol transport via PEPPyr PTS, encoded by unknown gene and CN41_RS08105 and unknown genes.
- H+ [extracellular space] + sulfate [extracellular space] <=> H+ [cytosol] + sulfate [cytosol]. sulfate transport in via proton symport, no gene assigned.
- ATP [cytosol] + H2O [cytosol] + Spermidine [extracellular space] => ADP [cytosol] + H+ [cytosol] + phosphate [cytosol] + Spermidine [cytosol]. spermidine transport via ABC system (EC 3.6.3.31), encoded by CN41_RS09040 and unknown gene and CN41_RS09030 and CN41_RS09045 and unknown gene and CN41_RS09035 and unknown gene.
- ATP [cytosol] + H2O [cytosol] + Stachyose [extracellular space] => ADP [cytosol] + H+ [cytosol] + phosphate [cytosol] + Stachyose [cytosol]. stachyose transport via ABC system (import), no gene assigned.
- Succinate [cytosol] <=> Succinate [extracellular space]. Succinate transport via diffusion, no gene assigned.
- Phosphoenolpyruvate [cytosol] + Sucrose [extracellular space] => Pyruvate [cytosol] + Sucrose 6-phosphate [cytosol]. sucrose transport via PEP:Pyr PTS (EC 2.7.1.69), encoded by CN41_RS10555 and CN41_RS10555 and unknown gene and CN41_RS08105.
- ATP [cytosol] + H2O [cytosol] + Thiamin [extracellular space] => ADP [cytosol] + H+ [cytosol] + phosphate [cytosol] + Thiamin [cytosol]. thiamine transport via ABC system, encoded by 760846.3.2001_25.peg or 760846.3.2002_43.peg or 760846.3.2003_44.peg.
- H+ [extracellular space] + L-threonine [extracellular space] <=> H+ [cytosol] + L-threonine [cytosol]. L-threonine reversible transport via proton symport, no gene assigned.
- H+ [extracellular space] + Trimethylamine N-oxide [extracellular space] <=> H+ [cytosol] + Trimethylamine N-oxide [cytosol]. Trimethylamine N-oxide transport via proton symport, reversible, no gene assigned.
- H+ [extracellular space] + trimethylamine [extracellular space] <=> H+ [cytosol] + trimethylamine [cytosol]. Trimethylamine transport via proton symport, reversible, no gene assigned.
- Phosphoenolpyruvate [cytosol] + Trehalose [extracellular space] => Pyruvate [cytosol] + alpha,alpha-Trehalose 6-phosphate [cytosol]. trehalose transport via PEP:Pyr PTS (EC 2.7.1.69), encoded by CN41_RS11285 and unknown gene and CN41_RS08105 and CN41_RS11285.
- H+ [extracellular space] + uracil [extracellular space] => H+ [cytosol] + uracil [cytosol]. uracil transport in via proton symport, encoded by CN41_RS08620.
- ATP [cytosol] + H2O [cytosol] + L-valine [extracellular space] => ADP [cytosol] + H+ [cytosol] + phosphate [cytosol] + L-valine [cytosol]. L-valine transport via ABC system, encoded by 760846.3.639_22.peg or 760846.3.641_23.peg or 760846.3.642_26.peg or 760846.3.643_25.peg or 760846.3.644_24.peg.
- L-valine [extracellular space] <=> L-valine [cytosol]. L-Valine Transport via Diffusion (Extracellular to Cytosol), encoded by 760846.3.128_29.peg.
- H+ [extracellular space] + L-valine [extracellular space] => H+ [cytosol] + L-valine [cytosol]. L valine transport in via proton symport, encoded by CN41_RS05595.
- Sodium [extracellular space] + L-valine [extracellular space] => Sodium [cytosol] + L-valine [cytosol]. L-Valine Transport in via Sodium Symport, encoded by 760846.3.529_27.peg.
- H+ [extracellular space] + Xanthine [extracellular space] => H+ [cytosol] + Xanthine [cytosol]. xanthine transport in via proton symport, encoded by 760846.3.1655.peg.
- ATP [cytosol] + H2O [cytosol] + aldehydo-D-xylose [extracellular space] => ADP [cytosol] + H+ [cytosol] + phosphate [cytosol] + aldehydo-D-xylose [cytosol]. D-xylose transport via ABC system, no gene assigned.
- formaldehyde [extracellular space] <=> formaldehyde [cytosol]. Free Diffusion, no gene assigned.
- Chloride [extracellular space] <=> Chloride [cytosol]. Major Facilitator(MFS) TCDB:2.A.1.14.6, no gene assigned.
- 7-Aminoclonazepam [extracellular space] <=> 7-Aminoclonazepam [cytosol]. 7-Aminoclonazepam transport, reversible, hypothetical reaction, no gene assigned.
- 7-Amino Nitrozepam [extracellular space] <=> 7-Amino Nitrozepam [cytosol]. 7-Amino Nitrozepam transport, reversible, hypothetical reaction, no gene assigned.
- Chloramphenicol [extracellular space] <=> Chloramphenicol [cytosol]. Chloramphenicol transport, reversible, hypothetical reaction, no gene assigned.
- Clonazepam [extracellular space] <=> Clonazepam [cytosol]. Clonazepam transport, reversible, hypothetical reaction, no gene assigned.
- Nitrosochloramphenicol [extracellular space] <=> Nitrosochloramphenicol [cytosol]. Nitrosochloramphenicol transport, reversible, hypothetical reaction, no gene assigned.
- Nitrazepam, Benzalin, Neozepam [extracellular space] <=> Nitrazepam, Benzalin, Neozepam [cytosol]. Nitrazepam transport, reversible, hypothetical reaction, no gene assigned.
- ATP [cytosol] + Cu2+ [extracellular space] + H2O [cytosol] => ADP [cytosol] + Cu2+ [cytosol] + H+ [cytosol] + phosphate [cytosol]. Copper transport via ABC system (EC 3.6.3.4), encoded by CN41_RS12550 or CN41_RS06035.
- ATP [cytosol] + Cu2+ [cytosol] + H2O [cytosol] => ADP [cytosol] + Cu2+ [extracellular space] + H+ [cytosol] + phosphate [cytosol]. Copper export via ATPase (EC 3.6.3, 3.6.3.4), encoded by CN41_RS12550 or CN41_RS06035.
- ATP [cytosol] + H2O [cytosol] + magnesium [extracellular space] => ADP [cytosol] + H+ [cytosol] + magnesium [cytosol] + phosphate [cytosol]. magnesium transport via ABC system (EC 3.6.3.2), no gene assigned.
- magnesium [cytosol] <=> magnesium [extracellular space]. magnesium transport in/out via permease (no H+), encoded by CN41_RS03785 or CN41_RS10700.

Subsystem: Transport, extracellular